Pathway: Citrate cycle (TCA cycle) - Chlamydia trachomatis L2b/Ams2
KEGG pathway ctla00020
Organism: Chlamydia trachomatis L2b/Ams2 (Prokaryotes > Bacteria > Chlamydiota > Chlamydia)
Genes are placed on KEGG's reference pathway by orthology. The organism may not use every step.
Class: Metabolism > Carbohydrate metabolism

The citrate cycle (TCA cycle, Krebs cycle) is an important aerobic pathway for the final steps of the oxidation of carbohydrates and fatty acids. The cycle starts with acetyl-CoA, the activated form of acetate, derived from glycolysis and pyruvate oxidation for carbohydrates and from beta oxidation of fatty acids. The two-carbon acetyl group in acetyl-CoA is transferred to the four-carbon compound of oxaloacetate to form the six-carbon compound of citrate. In a series of reactions two carbons in citrate are oxidized to CO2 and the reaction pathway supplies NADH for use in the oxidative phosphorylation and other metabolic processes. The pathway also supplies important precursor metabolites including 2-oxoglutarate. At the end of the cycle the remaining four-carbon part is transformed back to oxaloacetate. According to the genome sequence data, many organisms seem to lack genes for the full cycle, but contain genes for specific segments.

Citrate cycle, second carbon oxidation, 2-oxoglutarate => oxaloacetate (module M00011, complete in this genome):
1. 2-Oxoglutarate + Enzyme N6-(lipoyl)lysine => [Dihydrolipoyllysine-residue succinyltransferase] S-succinyldihydrolipoyllysine. 2-Oxoglutarate + Thiamin diphosphate <=> 3-Carboxy-1-hydroxypropyl-ThPP + CO2 (R00621, EC 1.2.4.2). Catalysed by 2-oxoglutarate dehydrogenase E1 component: L2BAMS2_00056. Then: 3-Carboxy-1-hydroxypropyl-ThPP + Enzyme N6-(lipoyl)lysine <=> [Dihydrolipoyllysine-residue succinyltransferase] S-succinyldihydrolipoyllysine + Thiamin diphosphate (R03316, EC 1.2.4.2). Catalysed by 2-oxoglutarate dehydrogenase E1 component: L2BAMS2_00056. Alternatively: 2-Oxoglutarate + Enzyme N6-(lipoyl)lysine <=> [Dihydrolipoyllysine-residue succinyltransferase] S-succinyldihydrolipoyllysine + CO2 (R01700, EC 1.2.4.2). Catalysed by 2-oxoglutarate dehydrogenase E1 component: L2BAMS2_00056.
2. [Dihydrolipoyllysine-residue succinyltransferase] S-succinyldihydrolipoyllysine <=> Succinyl-CoA + Enzyme N6-(dihydrolipoyl)lysine. Succinyl-CoA + Enzyme N6-(dihydrolipoyl)lysine <=> CoA + [Dihydrolipoyllysine-residue succinyltransferase] S-succinyldihydrolipoyllysine (R02570, EC 2.3.1.61). Catalysed by 2-oxoglutarate dehydrogenase E2 component (dihydrolipoamide succinyltransferase): L2BAMS2_00057, L2BAMS2_00414.
3. Enzyme N6-(dihydrolipoyl)lysine <=> Enzyme N6-(lipoyl)lysine. Enzyme N6-(dihydrolipoyl)lysine + NAD+ <=> Enzyme N6-(lipoyl)lysine + NADH + H+ (R07618, EC 1.8.1.4). Catalysed by dihydrolipoyl dehydrogenase: L2BAMS2_00584.
4. Succinyl-CoA <=> Succinate. ATP + Succinate + CoA <=> ADP + Orthophosphate + Succinyl-CoA (R00405, EC 6.2.1.5). Catalysed by succinyl-CoA synthetase alpha subunit: L2BAMS2_00875; succinyl-CoA synthetase beta subunit: L2BAMS2_00874.
5. Succinate <=> Fumarate. Quinone + Succinate <=> Hydroquinone + Fumarate (R02164, EC 1.3.5.1). Catalysed by succinate dehydrogenase flavoprotein subunit: L2BAMS2_00619; succinate dehydrogenase iron-sulfur subunit: L2BAMS2_00618; succinate dehydrogenase cytochrome b subunit: L2BAMS2_00620.
6. Fumarate <=> (S)-Malate. (S)-Malate <=> Fumarate + H2O (R01082, EC 4.2.1.2). Catalysed by fumarate hydratase, class II: L2BAMS2_00912.
7. (S)-Malate <=> Oxaloacetate. (S)-Malate + NAD+ <=> Oxaloacetate + NADH + H+ (R00342, EC 1.1.1.37). Catalysed by malate dehydrogenase: L2BAMS2_00389.

Pyruvate oxidation, pyruvate => acetyl-CoA (module M00307, complete in this genome):
1. Pyruvate + Thiamin diphosphate => 2-(alpha-Hydroxyethyl)thiamine diphosphate. Pyruvate + Thiamin diphosphate <=> 2-(alpha-Hydroxyethyl)thiamine diphosphate + CO2 (R00014, EC 1.2.4.1). Catalysed by pyruvate dehydrogenase E1 component subunit alpha: L2BAMS2_00250; pyruvate dehydrogenase E1 component subunit beta: L2BAMS2_00251.
2. 2-(alpha-Hydroxyethyl)thiamine diphosphate + Enzyme N6-(lipoyl)lysine <=> [Dihydrolipoyllysine-residue acetyltransferase] S-acetyldihydrolipoyllysine + Thiamin diphosphate (R03270, EC 1.2.4.1). Catalysed by pyruvate dehydrogenase E1 component subunit alpha: L2BAMS2_00250; pyruvate dehydrogenase E1 component subunit beta: L2BAMS2_00251.
3. [Dihydrolipoyllysine-residue acetyltransferase] S-acetyldihydrolipoyllysine <=> Acetyl-CoA + Enzyme N6-(dihydrolipoyl)lysine. Acetyl-CoA + Enzyme N6-(dihydrolipoyl)lysine <=> CoA + [Dihydrolipoyllysine-residue acetyltransferase] S-acetyldihydrolipoyllysine (R02569, EC 2.3.1.12). Catalysed by pyruvate dehydrogenase E2 component (dihydrolipoyllysine-residue acetyltransferase): L2BAMS2_00252.
- Alternative to steps 1-3: Pyruvate => Acetyl-CoA. Pyruvate + CoA + NAD+ <=> Acetyl-CoA + CO2 + NADH + H+ (R00209, EC 1.2.1.104). Catalysed by pyruvate dehydrogenase E1 component subunit alpha: L2BAMS2_00250; pyruvate dehydrogenase E1 component subunit beta: L2BAMS2_00251; dihydrolipoyl dehydrogenase: L2BAMS2_00584; pyruvate dehydrogenase E2 component (dihydrolipoyllysine-residue acetyltransferase): L2BAMS2_00252.
4. Enzyme N6-(dihydrolipoyl)lysine <=> Enzyme N6-(lipoyl)lysine. Reaction R07618 (L2BAMS2_00584), as in step 3 of module M00011.

Further reactions:
- Oxaloacetate => Phosphoenolpyruvate. GTP + Oxaloacetate <=> GDP + Phosphoenolpyruvate + CO2 (R00431, EC 4.1.1.32). Catalysed by phosphoenolpyruvate carboxykinase (GTP): L2BAMS2_00750.
- Oxaloacetate => Phosphoenolpyruvate. ITP + Oxaloacetate <=> IDP + Phosphoenolpyruvate + CO2 (R00726, EC 4.1.1.32). Catalysed by phosphoenolpyruvate carboxykinase (GTP): L2BAMS2_00750.

Compounds on the reference map, across all species:
Pyruvate; Acetyl-CoA; 2-Oxoglutarate; Oxaloacetate; Succinate; Thiamin diphosphate; Phosphoenolpyruvate; Succinyl-CoA; Fumarate; (S)-Malate; Citrate; Isocitrate; cis-Aconitate; 2-(alpha-Hydroxyethyl)thiamine diphosphate; Oxalosuccinate; 3-Carboxy-1-hydroxypropyl-ThPP; Enzyme N6-(lipoyl)lysine; Enzyme N6-(dihydrolipoyl)lysine; [Dihydrolipoyllysine-residue succinyltransferase] S-succinyldihydrolipoyllysine; [Dihydrolipoyllysine-residue acetyltransferase] S-acetyldihydrolipoyllysine

Modules complete in this genome:
- Citrate cycle, second carbon oxidation, 2-oxoglutarate => oxaloacetate (M00011)
- Pyruvate oxidation, pyruvate => acetyl-CoA (M00307)

Related pathways:
- Glycolysis / Gluconeogenesis; Fatty acid biosynthesis; Oxidative phosphorylation; Alanine, aspartate and glutamate metabolism; Valine, leucine and isoleucine degradation; D-Amino acid metabolism; Glyoxylate and dicarboxylate metabolism
